trehalose degradation III in Blautia producta
Subsystem of YL58 (AGStecher/OMM12-Resource), a genome-scale metabolic model of Blautia producta. It holds 4 reactions and 1 gene.

reaction | equation | compartment | EC | gene rule | PMID
trehalose 6-phosphate:phosphate b-D-glucosyltransferase | Phosphate + Trehalose 6-phosphate => D-glucose-6-phosphate + beta-D-Glucose 1-phosphate | cytosol | 2.4.1.216 | QQQ95359_1 | -
beta-D-Glucose 1-phosphate 1,6-phosphomutase | beta-D-Glucose 1-phosphate <=> beta-D-Glucose 6-phosphate | cytosol | 5.4.2.6 | - | -
trehalose 6-phosphate:phosphate b-D-glucosyltransferase | Phosphate + Trehalose 6-phosphate => beta-D-Glucose 1-phosphate + 6-O-phosphonato-alpha-D-glucopyranose | cytosol | 2.4.1.216 | QQQ95359_1 | -
trehalose 6-phosphate:phosphate beta-D-glucosyltransferase | Phosphate + Trehalose 6-phosphate => beta-D-Glucose 1-phosphate + beta-D-Glucose 6-phosphate | cytosol | 2.4.1.216 | QQQ95359_1 | -